One subsystem of EMBL GEMs Acinetobacter radioresistens DSM 6976 NBRC 102413 CIP 103788, a genome-scale metabolic model of Acinetobacter radioresistens DSM 6976 NBRC 102413 CIP 103788: 5 reactions and 5 genes.
The model file names no subsystems; reactions are grouped by the subsystem or pathway that their identifiers have in BiGG, VMH, KEGG or MetaCyc, so a group may be only a fragment of its pathway.

1. Adenosine 5'-phosphosulfate reductase;, EC 1.8.4.10
   Adenosine 5'-phosphosulfate + Reduced thioredoxin → AMP + 2 H+ + Sulfite + Oxidized thioredoxin  (cytosol)
   Genes: WP_005024891.1

2. Sulfite reductase (NADPH2), EC 1.8.1.2
   5 H+ + 3 NADPH + Sulfite → 3 H2O + Hydrogen sulfide + 3 NADP+  (cytosol)
   Genes: WP_005024837.1 and WP_005024841.1

3. FMNH2 dependent monooxygenase
   Reduced FMN + O2 + Taurine → Aminoacetaldehyde + FMN + H+ + H2O + Sulfite  (cytosol)
   Genes: ssuD [WP_005023798_1]

4. Aminoacetaldehyde oxidation
   Aminoacetaldehyde + H2O + NAD+ → Glycine + 2 H+ + NADH  (cytosol)
   Genes: WP_005026321.1

5. Metanesulfonate reductase  NADPH2, EC 1.8.2.2
   3 H2O + 3 NADP+ + Methanethiol ⇌ 4 H+ + Methanesulfonate + 3 NADPH  (cytosol)

Subsystem: Sulfur metabolism